One subsystem of SRR9219993.asm1 (Gibbons-Lab/2021_microbiome_course_data), a genome-scale metabolic model of an organism or community that the file does not name: 4 reactions and 1 gene.
The model file names no subsystems; reactions are grouped by the subsystem or pathway that their identifiers have in BiGG, VMH, KEGG or MetaCyc, so a group may be only a fragment of its pathway.

1. Hydroxymethylglutaryl CoA reductase, EC 1.1.1.34
   CoA + R Mevalonate + 2 NADP+ <-> 2 H+ + Hydroxymethylglutaryl CoA + 2 NADPH  (cytosol)

2. Mevalonate kinase  atp, EC 2.7.1.36
   ATP + R Mevalonate -> R 5 Phosphomevalonate + ADP + H+  (cytosol)
   Genes: k141_654_12

3. Phosphomevalonate kinase, EC 2.7.4.2
   R 5 Phosphomevalonate + ATP -> R 5 Diphosphomevalonate + ADP  (cytosol)

4. Diphosphomevalonate decarboxylase, EC 4.1.1.33
   R 5 Diphosphomevalonate + ATP -> ADP + CO2 + Isopentenyl diphosphate + Phosphate  (cytosol)

Subsystem: Sterol Biosynthesis